One subsystem of 2014_09_16_model (marichards/methanococcus), a genome-scale metabolic model of an organism or community that the file does not name: 7 reactions and 8 genes.
The model file names no subsystems; reactions are grouped by the subsystem or pathway that their identifiers have in BiGG, VMH, KEGG or MetaCyc, so a group may be only a fragment of its pathway.

- L-Malate + NAD <=> H + Oxaloacetate + NADH in the cytosol. (S)-malate:NAD+ oxidoreductase (EC 1.1.1.299, 1.1.1.37), encoded by mmp0645.
- H + CoA + Citrate <=> Acetyl-CoA + H2O + Oxaloacetate in the cytosol. Citrate oxaloacetate-lyase ((pro-3S)-CH2COO- -> acetyl-CoA) (EC 2.3.3.1, 2.3.3.16, 2.3.3.3), no gene assigned.
- L-Malate <=> Fumarate + H2O in the cytosol. (S)-Malate hydro-lyase (EC 4.2.1.2), encoded by mmp0130 or mmp1548.
- CoA + Succinate + ATP <=> Phosphate + ADP + Succinyl-CoA in the cytosol. Succinate:CoA ligase (ADP-forming) (EC 6.2.1.5), encoded by mmp1105 and mmp0955.
- ATP + H2CO3 + Pyruvate => H + Phosphate + Oxaloacetate + ADP in the cytosol. Pyruvate:carbon-dioxide ligase (ADP-forming) (EC 6.4.1.1), encoded by mmp0340 and mmp0341.
- Citrate <=> H2O + cis-Aconitate in the cytosol. Citrate hydrolase (EC 4.2.1.3, 4.2.1.4), encoded by mmp1480.
- H2O + cis-Aconitate <=> D-threo-Isocitrate in the cytosol. Isocitrate hydrolase (EC 4.2.1.3), encoded by mmp1480.

Genes: mmp0645, mmp0130, mmp1548, mmp1105, mmp0955, mmp0340, mmp0341, mmp1480

Subsystem: Citrate cycle (TCA cycle)